# Cardiolipin Biosynthesis CL(i-13:0/15:0/24:0/24:0) (SMP0311904)

Organism: Mus musculus
Category: Metabolite Pathway / Metabolic

## Reactions among these elements
1. Dihydroxyacetone phosphate + NADH => Glycerol 3-phosphate + NAD; catalysed by Glycerol-3-phosphate dehydrogenase [NAD(+)], cytoplasmic (Gpd1)
2. Isotridecanoyl-CoA + Glycerol 3-phosphate => Coenzyme A + LysoPA(i-13:0/0:0); catalysed by Glycerol-3-phosphate acyltransferase

## Proteins
Glycerol-3-phosphate dehydrogenase [NAD(+)], cytoplasmic (Gpd1, P13707); Glycerol-3-phosphate dehydrogenase [NAD(+)], cytoplasmic (Gpd1, Q5DTS5); 1-Acyl-sn-glycerol-3-phosphate acyltransferase epsilon (Agpat5, Q9D1E8); 1-acyl-sn-glycerol-3-phosphate acyltransferase epsilon (Agpat5, Q8CGN6); Phosphatidate cytidylyltransferase 2 (Cds2, Q99L43); Phosphatidate cytidylyltransferase 2 (Cds2, Q6NSU1); CDP-diacylglycerol--glycerol-3-phosphate 3-phosphatidyltransferase, mitochondrial (Pgs1, Q8BHF7); CDP-diacylglycerol--glycerol-3-phosphate 3-phosphatidyltransferase, mitochondrial (Pgs1, Q8R4R7); Phosphatidylglycerophosphatase and protein-tyrosine phosphatase 1 (Ptpmt1, Q66GT5); Phosphatidylglycerophosphatase and protein-tyrosine phosphatase 1 (Ptpmt1, Q9D622); Glycerol-3-phosphate acyltransferase; Cardiolipin synthase

## Genes in the diagram
Gpam, Crls1

## Metabolites
CDP-DG(24:0/24:0); Coenzyme A; Cytidine monophosphate; Cytidine triphosphate; Dihydroxyacetone phosphate; Glycerol 3-phosphate; Hydrogen Ion; Isotridecanoyl-CoA; LysoPA(i-13:0/0:0); NAD; NADH; Pentadecanoyl-CoA; PG(16:0/16:0); Phosphate; Pyrophosphate; Water

## Description
Cardiolipin (CL) is an important component of the inner mitochondrial membrane where it constitutes about 20% of the total lipid composition. It is essential for the optimal function of numerous enzymes that are involved in mitochondrial energy metabolism (Wikipedia). Cardiolipin biosynthesis occurs mainly in the mitochondria, but there also exists an alternative synthesis route for CDP-diacylglycerol that takes place in the endoplasmic reticulum. This second route may supplement this pathway. All membrane-localized enzymes are coloured dark green in the image. First, dihydroxyacetone phosphate (or glycerone phosphate) from glycolysis is used by the cytosolic enzyme glycerol-3-phosphate dehydrogenase [NAD(+)] to synthesize sn-glycerol 3-phosphate. Second, the mitochondrial outer membrane enzyme glycerol-3-phosphate acyltransferase esterifies an acyl-group to the sn-1 position of sn-glycerol 3-phosphate to form 1-acyl-sn-glycerol 3-phosphate (lysophosphatidic acid or LPA). Third, the enzyme 1-acyl-sn-glycerol-3-phosphate acyltransferase converts LPA into phosphatidic acid (PA or 1,2-diacyl-sn-glycerol 3-phosphate) by esterifying an acyl-group to the sn-2 position of the glycerol backbone. PA is then transferred to the inner mitochondrial membrane to continue cardiolipin synthesis. Fourth, magnesium-dependent phosphatidate cytidylyltransferase catalyzes the conversion of PA into CDP-diacylglycerol. Fifth, CDP-diacylglycerol--glycerol-3-phosphate 3-phosphatidyltransferase synthesizes phosphatidylglycerophosphate (PGP). Sixth, phosphatidylglycerophosphatase and protein-tyrosine phosphatase dephosphorylates PGP to form phosphatidylglycerol (PG). Last, cardiolipin synthase catalyzes the synthesis of cardiolipin by transferring a phosphatidyl group from a second CDP-diacylglycerol to PG. It requires a divalent metal cation cofactor.

## References
PMID 3027100, PMID 3755721, PMID 3015943, PMID 1721057, PMID 16682971, PMID 16141072